conversion of succinate to propanoate in an organism or community that the file does not name
Subsystem of IAI1 (PaulineGHG/aucomana), a genome-scale metabolic model of an organism or community that the file does not name. It holds 3 reactions and 3 genes.

1. methylmalonyl-CoA mutase
   (R)-methylmalonyl-CoA <=> succinyl-CoA  (cytosol)
   Genes: ECIAI1_3037

2. propionyl-CoA:succinate-CoA transferase
   propanoyl-CoA + succinate <=> propanoate + succinyl-CoA  (cytosol)
   Genes: ECIAI1_3040

3. RXN0-310
   H+ + (R)-methylmalonyl-CoA => propanoyl-CoA + CO2  (cytosol)
   Genes: ECIAI1_3039

Genes: ECIAI1_3037, ECIAI1_3040, ECIAI1_3039